One subsystem of cerevisiaeMod1a (notblank/Sacaromises-B-and-C), a genome-scale metabolic model of Saccharomyces cerevisiae S288C: 26 reactions and 18 genes.
The model file names no subsystems; reactions are grouped by the subsystem or pathway that their identifiers have in BiGG, VMH, KEGG or MetaCyc, so a group may be only a fragment of its pathway.

- 3-Carboxy-2-hydroxy-4-methylpentanoate + S-Adenosyl-L-methionine -> 3 isopropylmalate methyl ester + S-Adenosyl-L-homocysteine in the cytosol. 3 Isopropylmalate 3 methyltransferase, encoded by TMT1 [YER175C].
- 3-Methyl-2-oxobutanoate + H+ -> 2 methylpropanal + CO2 in the cytosol. 3 Methyl 2 oxobutanoate decarboxylase (EC 4.1.1.72), encoded by PDC5 [YLR134W] or PDC1 [YLR044C] or (PDC6 [YGR087C] and PDC6 [YGR087C]).
- 2 methylpropanal + H+ + NADH -> Isobutyl alcohol + NAD+ in the cytosol. Aldehyde dehydrogenase  isobutyl alcohol  NAD (EC 1.1.1.1), encoded by ADH4 [YGL256W] or ADH5 [YBR145W] or SFA1 [YDL168W] or ADH1 [YOL086C] or ADH2 [YMR303C].
- Acetyl-CoA + Isobutyl alcohol -> CoA + Isobutyl acetate in the cytosol. Alcohol Acetyltransferase  isobutyl alcohol, encoded by ATF1 [YOR377W] or ATF2 [YGR177C].
- H2O + Isobutyl acetate -> Acetate + H+ + Isobutyl alcohol in the cytosol. Isobutyl acetate hydrolyzing esterase (EC 3.1), encoded by IAH1 [YOR126C].
- 2 methylpropanal + H+ + NADPH -> Isobutyl alcohol + NADP+ in the cytosol. Aldehyde dehydrogenase  isobutyl alcohol  NADP (EC 1.1.1, 1.1.1.1, 1.1.1.21), encoded by CSG2 [YBR036C] or ADH6 [YMR318C].
- (S)-3-Methyl-2-oxopentanoate + H+ -> 2 methylbutyraldehyde + CO2 in the cytosol. 3 Methyl 2 oxopentanoate decarboxylase (EC 4.1.1.72), encoded by PDC1 [YLR044C] or THI3 [YDL080C] or PDC5 [YLR134W] or PDC6 [YGR087C] or ARO10 [YDR380W].
- 2 methylbutyraldehyde + H+ + NADH -> 2 methyl 1 butanol + NAD+ in the cytosol. Aldehyde dehydrogenase  2 methylbutanol  NAD (EC 1.1.1.1, 1.1.1.2), encoded by ADH5 [YBR145W] or ADH2 [YMR303C] or SFA1 [YDL168W] or ADH4 [YGL256W] or ADH1 [YOL086C].
- 2 methyl 1 butanol + Acetyl-CoA -> 2 methylbutyl acetate + CoA in the cytosol. Alcohol Acetyltransferase  2 methylbutanol, encoded by ATF1 [YOR377W] or ATF2 [YGR177C].
- 2 methylbutyraldehyde + H+ + NADPH -> 2 methyl 1 butanol + NADP+ in the cytosol. Aldehyde dehydrogenase  2 methylbutanol  NADP (EC 1.1.1.2, 1.1.1.21), encoded by YPR1 [YDR368W] or ADH6 [YMR318C] or CSG2 [YBR036C].
- 4-Methyl-2-oxopentanoate + H+ -> 3 Methylbutanal + CO2 in the cytosol. 4 Methyl 2 oxopentanoate decarboxylase (EC 4.1.1.1), encoded by THI3 [YDL080C] or ARO10 [YDR380W].
- 3 Methylbutanal + H+ + NADH -> Isoamyl alcohol + NAD+ in the cytosol. Aldehyde dehydrogenase  isoamyl alcohol  NAD (EC 1.1.1.1, 1.1.1.265), encoded by SFA1 [YDL168W] or ADH4 [YGL256W] or ADH2 [YMR303C] or ADH1 [YOL086C] or ADH5 [YBR145W].
- Acetyl-CoA + Isoamyl alcohol -> CoA + Isoamyl acetate in the cytosol. Alcohol Acetyltransferase  isoamyl alcohol (EC 2.3.1.84), encoded by ATF1 [YOR377W] or ATF2 [YGR177C].
- H2O + Isoamyl acetate -> Acetate + H+ + Isoamyl alcohol in the cytosol. Isoamyl acetate hydrolyzing esterase (EC 3.1), encoded by IAH1 [YOR126C].
- 3 Methylbutanal + H+ + NADPH -> Isoamyl alcohol + NADP+ in the cytosol. Aldehyde dehydrogenase  isoamyl alcohol  NADP (EC 1.1.1.265), encoded by ADH6 [YMR318C] or CSG2 [YBR036C].
- 2 methylbutyraldehyde + H+ + NADH -> 2 methyl 1 butanol + NAD+ in the mitochondria. Aldehyde dehydrogenase  2 methylbutanol  NAD   mitochondrial (EC 1.1.1.1, 1.1.1.2), encoded by ADH3 [YMR083W].
- 2 methylpropanal + H+ + NADH -> Isobutyl alcohol + NAD+ in the mitochondria. Aldehyde dehydrogenase  isobutyl alcohol  NAD   mitochondrial (EC 1.1.1.1), encoded by ADH3 [YMR083W].
- 3 Methylbutanal + H+ + NADH -> Isoamyl alcohol + NAD+ in the mitochondria. Aldehyde dehydrogenase  isoamyl alcohol  NAD   mitochondrial (EC 1.1.1.1, 1.1.1.265), encoded by ADH3 [YMR083W].
- H+ + NADH + Phenylacetaldehyde -> 2 phenylethanol + NAD+ in the cytosol. Aldehyde dehydrogenase  2 phenylethanol  NAD (EC 1.1.1.1, 1.1.1.90), encoded by ADH4 [YGL256W] or ADH2 [YMR303C] or SFA1 [YDL168W] or ADH1 [YOL086C] or ADH5 [YBR145W].
- 2 phenylethanol + Acetyl-CoA -> CoA + Phenethyl acetate in the cytosol. Alcohol Acetyltransferase  Phenylethanol alcohol (EC 2.3.1.224), encoded by ATF1 [YOR377W] or ATF2 [YGR177C].
- H+ + NADH + Phenylacetaldehyde -> 2 phenylethanol + NAD+ in the mitochondria. Aldehyde dehydrogenase  2 phenylethanol  NAD   mitochondrial (EC 1.1.1.1, 1.1.1.90), encoded by ADH3 [YMR083W].
- H+ + NADPH + Phenylacetaldehyde -> 2 phenylethanol + NADP+ in the cytosol. Aldehyde dehydrogenase  2 phenylethanol  NADP (EC 1.1.1, 1.1.1.21), encoded by ADH6 [YMR318C] or CSG2 [YBR036C].
- H+ + Indole 3 acetaldehyde + NADH -> Indole 3 ethanol + NAD+ in the cytosol. Aldehyde dehydrogenase  tryptophol  NAD (EC 1.1.1.190), encoded by ADH4 [YGL256W] or SFA1 [YDL168W] or ADH2 [YMR303C] or ADH5 [YBR145W] or ADH1 [YOL086C].
- H+ + Indole 3 acetaldehyde + NADH -> Indole 3 ethanol + NAD+ in the mitochondria. Aldehyde dehydrogenase  tryptophol  NAD   mitochondrial (EC 1.1.1.190), encoded by ADH3 [YMR083W].
- Acetic ester + H2O -> Acetate + Ethanol + H+ in the cytosol. Ethyl acetate hydrolyzing esterase, encoded by IAH1 [YOR126C].
- Acetyl-CoA + Ethanol -> Acetic ester + CoA in the cytosol. Alcohol Acetyltransferase  ethanol, encoded by ATF1 [YOR377W] or ATF2 [YGR177C].

Genes: TMT1, PDC5, PDC1, PDC6, THI3, ARO10, IAH1, ADH5, ADH2, SFA1, ADH4, ADH1, ADH3, YPR1, ADH6, CSG2, ATF1, ATF2

Subsystem: Complex Alcohol Metabolism